Pathway: Fatty acid biosynthesis - Klebsiella pneumoniae subsp. pneumoniae NTUH-K2044 (serotype K1)
KEGG pathway kpu00061
Organism: Klebsiella pneumoniae subsp. pneumoniae NTUH-K2044 (serotype K1) (Prokaryotes > Bacteria > Enterobacteria > Klebsiella)
Derived from the reference map by orthology, which does not show that the pathway is active here.
Class: Metabolism > Lipid metabolism

## Fatty acid biosynthesis, elongation (module M00083, complete in this genome)
Step 1: Acetyl-[acyl-carrier protein] + Malonyl-[acyl-carrier protein] => Acetoacetyl-[acp]. Acetyl-[acyl-carrier protein] + Malonyl-[acyl-carrier protein] <=> Acetoacetyl-[acp] + CO2 + Acyl-carrier protein (R04355, EC 2.3.1.179, 2.3.1.41). Catalysed by 3-oxoacyl-[acyl-carrier-protein] synthase I: fabB (KP1_3963); 3-oxoacyl-[acyl-carrier-protein] synthase II: fabF (KP1_2084), KP1_2826.
Step 2: Acetoacetyl-[acp] <=> (3R)-3-Hydroxybutanoyl-[acyl-carrier protein]. (3R)-3-Hydroxybutanoyl-[acyl-carrier protein] + NADP+ <=> Acetoacetyl-[acp] + NADPH + H+ (R04533, EC 1.1.1.100). Catalysed by 3-oxoacyl-[acyl-carrier protein] reductase: KP1_2746, fabG (KP1_2082), fabG (KP1_1110), KP1_1567.
Step 3: (3R)-3-Hydroxybutanoyl-[acyl-carrier protein] <=> But-2-enoyl-[acyl-carrier protein]. (3R)-3-Hydroxybutanoyl-[acyl-carrier protein] <=> But-2-enoyl-[acyl-carrier protein] + H2O (R04428, EC 4.2.1.59). Catalysed by 3-hydroxyacyl-[acyl-carrier protein] dehydratase / trans-2-decenoyl-[acyl-carrier protein] isomerase: fabA (KP1_1955); 3-hydroxyacyl-[acyl-carrier-protein] dehydratase: fabZ (KP1_1036).
Step 4: But-2-enoyl-[acyl-carrier protein] <=> Butyryl-[acp]. Butyryl-[acp] + NAD+ <=> But-2-enoyl-[acyl-carrier protein] + NADH + H+ (R04429, EC 1.3.1.9). Catalysed by enoyl-[acyl-carrier protein] reductase I: fabI (KP1_2327). Alternatively: Butyryl-[acp] + NADP+ <=> But-2-enoyl-[acyl-carrier protein] + NADPH + H+ (R04430, EC 1.3.1.10). Catalysed by enoyl-[acyl-carrier protein] reductase I: fabI.
Step 5: Butyryl-[acp] + Malonyl-[acyl-carrier protein] => 3-Oxohexanoyl-[acp]. Butyryl-[acp] + Malonyl-[acyl-carrier protein] <=> 3-Oxohexanoyl-[acp] + CO2 + Acyl-carrier protein (R04952, EC 2.3.1.179, 2.3.1.41). Catalysed by 3-oxoacyl-[acyl-carrier-protein] synthase I: fabB; 3-oxoacyl-[acyl-carrier-protein] synthase II: fabF, KP1_2826.
Step 6: 3-Oxohexanoyl-[acp] <=> (3R)-3-Hydroxyhexanoyl-[acyl-carrier protein]. (3R)-3-Hydroxyhexanoyl-[acyl-carrier protein] + NADP+ <=> 3-Oxohexanoyl-[acp] + NADPH + H+ (R04953, EC 1.1.1.100). Catalysed by 3-oxoacyl-[acyl-carrier protein] reductase: KP1_2746, fabG, KP1_1567.
Step 7: (3R)-3-Hydroxyhexanoyl-[acyl-carrier protein] <=> trans-Hex-2-enoyl-[acp]. (3R)-3-Hydroxyhexanoyl-[acyl-carrier protein] <=> trans-Hex-2-enoyl-[acp] + H2O (R04954, EC 4.2.1.59). Catalysed by 3-hydroxyacyl-[acyl-carrier protein] dehydratase / trans-2-decenoyl-[acyl-carrier protein] isomerase: fabA; 3-hydroxyacyl-[acyl-carrier-protein] dehydratase: fabZ.
Step 8: trans-Hex-2-enoyl-[acp] <=> Hexanoyl-[acp]. Hexanoyl-[acp] + NAD+ <=> trans-Hex-2-enoyl-[acp] + NADH + H+ (R04955, EC 1.3.1.9). Catalysed by enoyl-[acyl-carrier protein] reductase I: fabI. Alternatively: Hexanoyl-[acp] + NADP+ <=> trans-Hex-2-enoyl-[acp] + NADPH + H+ (R04956, EC 1.3.1.10). Catalysed by enoyl-[acyl-carrier protein] reductase I: fabI.
Step 9: Hexanoyl-[acp] + Malonyl-[acyl-carrier protein] => 3-Oxooctanoyl-[acp]. Hexanoyl-[acp] + Malonyl-[acyl-carrier protein] <=> 3-Oxooctanoyl-[acp] + CO2 + Acyl-carrier protein (R04957, EC 2.3.1.179, 2.3.1.41). Catalysed by 3-oxoacyl-[acyl-carrier-protein] synthase I: fabB; 3-oxoacyl-[acyl-carrier-protein] synthase II: fabF, KP1_2826.
Step 10: 3-Oxooctanoyl-[acp] <=> (3R)-3-Hydroxyoctanoyl-[acyl-carrier protein]. (3R)-3-Hydroxyoctanoyl-[acyl-carrier protein] + NADP+ <=> 3-Oxooctanoyl-[acp] + NADPH + H+ (R04536, EC 1.1.1.100). Catalysed by 3-oxoacyl-[acyl-carrier protein] reductase: KP1_2746, fabG, KP1_1567.
Step 11: (3R)-3-Hydroxyoctanoyl-[acyl-carrier protein] <=> trans-Oct-2-enoyl-[acp]. (3R)-3-Hydroxyoctanoyl-[acyl-carrier protein] <=> trans-Oct-2-enoyl-[acp] + H2O (R04537, EC 4.2.1.59). Catalysed by 3-hydroxyacyl-[acyl-carrier protein] dehydratase / trans-2-decenoyl-[acyl-carrier protein] isomerase: fabA; 3-hydroxyacyl-[acyl-carrier-protein] dehydratase: fabZ.
Step 12: trans-Oct-2-enoyl-[acp] <=> Octanoyl-[acp]. Octanoyl-[acp] + NAD+ <=> trans-Oct-2-enoyl-[acp] + NADH + H+ (R04958, EC 1.3.1.9). Catalysed by enoyl-[acyl-carrier protein] reductase I: fabI. Alternatively: Octanoyl-[acp] + NADP+ <=> trans-Oct-2-enoyl-[acp] + NADPH + H+ (R04959, EC 1.3.1.10). Catalysed by enoyl-[acyl-carrier protein] reductase I: fabI.
Step 13: Octanoyl-[acp] + Malonyl-[acyl-carrier protein] => 3-Oxodecanoyl-[acp]. Octanoyl-[acp] + Malonyl-[acyl-carrier protein] <=> 3-Oxodecanoyl-[acp] + CO2 + Acyl-carrier protein (R04960, EC 2.3.1.179, 2.3.1.41). Catalysed by 3-oxoacyl-[acyl-carrier-protein] synthase I: fabB; 3-oxoacyl-[acyl-carrier-protein] synthase II: fabF, KP1_2826.
Step 14: 3-Oxodecanoyl-[acp] <=> (3R)-3-Hydroxydecanoyl-[acyl-carrier protein]. (3R)-3-Hydroxydecanoyl-[acyl-carrier protein] + NADP+ <=> 3-Oxodecanoyl-[acp] + NADPH (R04534, EC 1.1.1.100). Catalysed by 3-oxoacyl-[acyl-carrier protein] reductase: KP1_2746, fabG, KP1_1567.
Step 15: (3R)-3-Hydroxydecanoyl-[acyl-carrier protein] <=> trans-Dec-2-enoyl-[acp]. (3R)-3-Hydroxydecanoyl-[acyl-carrier protein] <=> trans-Dec-2-enoyl-[acp] + H2O (R04535, EC 4.2.1.59). Catalysed by 3-hydroxyacyl-[acyl-carrier protein] dehydratase / trans-2-decenoyl-[acyl-carrier protein] isomerase: fabA; 3-hydroxyacyl-[acyl-carrier-protein] dehydratase: fabZ.
Step 16: trans-Dec-2-enoyl-[acp] <=> Decanoyl-[acp]. Decanoyl-[acp] + NAD+ <=> trans-Dec-2-enoyl-[acp] + NADH + H+ (R04961, EC 1.3.1.9). Catalysed by enoyl-[acyl-carrier protein] reductase I: fabI. Alternatively: Decanoyl-[acp] + NADP+ <=> trans-Dec-2-enoyl-[acp] + NADPH + H+ (R04962, EC 1.3.1.10). Catalysed by enoyl-[acyl-carrier protein] reductase I: fabI.
Step 17: Decanoyl-[acp] + Malonyl-[acyl-carrier protein] => 3-Oxododecanoyl-[acp]. Decanoyl-[acp] + Malonyl-[acyl-carrier protein] <=> 3-Oxododecanoyl-[acp] + CO2 + Acyl-carrier protein (R04963, EC 2.3.1.179, 2.3.1.41). Catalysed by 3-oxoacyl-[acyl-carrier-protein] synthase I: fabB; 3-oxoacyl-[acyl-carrier-protein] synthase II: fabF, KP1_2826.
Step 18: 3-Oxododecanoyl-[acp] <=> (3R)-3-Hydroxydodecanoyl-[acyl-carrier protein]. (3R)-3-Hydroxydodecanoyl-[acyl-carrier protein] + NADP+ <=> 3-Oxododecanoyl-[acp] + NADPH + H+ (R04964, EC 1.1.1.100). Catalysed by 3-oxoacyl-[acyl-carrier protein] reductase: KP1_2746, fabG, KP1_1567.
Step 19: (3R)-3-Hydroxydodecanoyl-[acyl-carrier protein] <=> trans-Dodec-2-enoyl-[acp]. (3R)-3-Hydroxydodecanoyl-[acyl-carrier protein] <=> trans-Dodec-2-enoyl-[acp] + H2O (R04965, EC 4.2.1.59). Catalysed by 3-hydroxyacyl-[acyl-carrier protein] dehydratase / trans-2-decenoyl-[acyl-carrier protein] isomerase: fabA; 3-hydroxyacyl-[acyl-carrier-protein] dehydratase: fabZ.
Step 20: trans-Dodec-2-enoyl-[acp] <=> Dodecanoyl-[acyl-carrier protein]. Dodecanoyl-[acyl-carrier protein] + NAD+ <=> trans-Dodec-2-enoyl-[acp] + NADH + H+ (R04724, EC 1.3.1.9). Catalysed by enoyl-[acyl-carrier protein] reductase I: fabI. Alternatively: Dodecanoyl-[acyl-carrier protein] + NADP+ <=> trans-Dodec-2-enoyl-[acp] + NADPH + H+ (R04725, EC 1.3.1.10). Catalysed by enoyl-[acyl-carrier protein] reductase I: fabI.
Step 21: Dodecanoyl-[acyl-carrier protein] + Malonyl-[acyl-carrier protein] => 3-Oxotetradecanoyl-[acp]. Dodecanoyl-[acyl-carrier protein] + Malonyl-[acyl-carrier protein] <=> 3-Oxotetradecanoyl-[acp] + CO2 + Acyl-carrier protein (R04726, EC 2.3.1.179, 2.3.1.41). Catalysed by 3-oxoacyl-[acyl-carrier-protein] synthase I: fabB; 3-oxoacyl-[acyl-carrier-protein] synthase II: fabF, KP1_2826.
Step 22: 3-Oxotetradecanoyl-[acp] <=> (3R)-3-Hydroxytetradecanoyl-[acyl-carrier protein]. (3R)-3-Hydroxytetradecanoyl-[acyl-carrier protein] + NADP+ <=> 3-Oxotetradecanoyl-[acp] + NADPH + H+ (R04566, EC 1.1.1.100). Catalysed by 3-oxoacyl-[acyl-carrier protein] reductase: KP1_2746, fabG, KP1_1567.
Step 23: (3R)-3-Hydroxytetradecanoyl-[acyl-carrier protein] <=> trans-Tetradec-2-enoyl-[acp]. (3R)-3-Hydroxytetradecanoyl-[acyl-carrier protein] <=> trans-Tetradec-2-enoyl-[acp] + H2O (R04568, EC 4.2.1.59). Catalysed by 3-hydroxyacyl-[acyl-carrier protein] dehydratase / trans-2-decenoyl-[acyl-carrier protein] isomerase: fabA; 3-hydroxyacyl-[acyl-carrier-protein] dehydratase: fabZ.
Step 24: trans-Tetradec-2-enoyl-[acp] <=> Tetradecanoyl-[acp]. Tetradecanoyl-[acp] + NAD+ <=> trans-Tetradec-2-enoyl-[acp] + NADH + H+ (R04966, EC 1.3.1.9). Catalysed by enoyl-[acyl-carrier protein] reductase I: fabI. Alternatively: Tetradecanoyl-[acp] + NADP+ <=> trans-Tetradec-2-enoyl-[acp] + NADPH + H+ (R04967, EC 1.3.1.10). Catalysed by enoyl-[acyl-carrier protein] reductase I: fabI.
Step 25: Tetradecanoyl-[acp] + Malonyl-[acyl-carrier protein] => 3-Oxohexadecanoyl-[acp]. Tetradecanoyl-[acp] + Malonyl-[acyl-carrier protein] <=> 3-Oxohexadecanoyl-[acp] + CO2 + Acyl-carrier protein (R04968, EC 2.3.1.179, 2.3.1.41). Catalysed by 3-oxoacyl-[acyl-carrier-protein] synthase I: fabB; 3-oxoacyl-[acyl-carrier-protein] synthase II: fabF, KP1_2826.
Step 26: 3-Oxohexadecanoyl-[acp] <=> (3R)-3-Hydroxypalmitoyl-[acyl-carrier protein]. (3R)-3-Hydroxypalmitoyl-[acyl-carrier protein] + NADP+ <=> 3-Oxohexadecanoyl-[acp] + NADPH + H+ (R04543, EC 1.1.1.100). Catalysed by 3-oxoacyl-[acyl-carrier protein] reductase: KP1_2746, fabG, KP1_1567.
Step 27: (3R)-3-Hydroxypalmitoyl-[acyl-carrier protein] <=> trans-Hexadec-2-enoyl-[acp]. (3R)-3-Hydroxypalmitoyl-[acyl-carrier protein] <=> trans-Hexadec-2-enoyl-[acp] + H2O (R04544, EC 4.2.1.59). Catalysed by 3-hydroxyacyl-[acyl-carrier protein] dehydratase / trans-2-decenoyl-[acyl-carrier protein] isomerase: fabA; 3-hydroxyacyl-[acyl-carrier-protein] dehydratase: fabZ.
Step 28: trans-Hexadec-2-enoyl-[acp] <=> Hexadecanoyl-[acp]. Hexadecanoyl-[acp] + NAD+ <=> trans-Hexadec-2-enoyl-[acp] + NADH + H+ (R04969, EC 1.3.1.9). Catalysed by enoyl-[acyl-carrier protein] reductase I: fabI. Alternatively: Hexadecanoyl-[acp] + NADP+ <=> trans-Hexadec-2-enoyl-[acp] + NADPH + H+ (R04970, EC 1.3.1.10). Catalysed by enoyl-[acyl-carrier protein] reductase I: fabI.

## Fatty acid biosynthesis, initiation (module M00082, complete in this genome)
Step 1: Acetyl-CoA <=> Malonyl-CoA. ATP + Acetyl-CoA + HCO3- <=> ADP + Orthophosphate + Malonyl-CoA (R00742, EC 6.4.1.2). Catalysed by acetyl-CoA carboxylase, biotin carboxylase subunit: accC (KP1_4982); acetyl-CoA carboxylase carboxyl transferase subunit alpha: accA (KP1_1042); acetyl-CoA carboxylase carboxyl transferase subunit beta: accD (KP1_3954); acetyl-CoA carboxylase biotin carboxyl carrier protein: accB (KP1_4981).
Step 2: Malonyl-CoA => Malonyl-[acyl-carrier protein]. Malonyl-CoA + Acyl-carrier protein <=> CoA + Malonyl-[acyl-carrier protein] (R01626, EC 2.3.1.39). Catalysed by [acyl-carrier-protein] S-malonyltransferase: fabD (KP1_2081).
Step 3: From the substrate of step 1: Acetyl-CoA => Acetyl-[acyl-carrier protein]. Reaction R01624. No gene is listed for this step.
Step 4: Acetyl-[acyl-carrier protein] + Malonyl-[acyl-carrier protein] => Acetoacetyl-[acp]. Reaction R04355 (fabB, fabF, KP1_2826), as in step 1 of module M00083.
  Alternative to steps 3-4: Acetyl-CoA + Malonyl-[acyl-carrier protein] => Acetoacetyl-[acp]. Acetyl-CoA + Malonyl-[acyl-carrier protein] <=> Acetoacetyl-[acp] + CoA + CO2 (R10707, EC 2.3.1.180). Catalysed by 3-oxoacyl-[acyl-carrier-protein] synthase III: fabH (KP1_2080).

## Further reactions
  Hexadecanoic acid => Palmitoyl-CoA. ATP + Hexadecanoic acid + CoA <=> AMP + Palmitoyl-CoA + Diphosphate (R01280, EC 6.2.1.3). Catalysed by long-chain-fatty-acid---CoA ligase: fadD (KP1_3447).
  Acyl-[acyl-carrier protein] + Malonyl-[acyl-carrier protein] => 3-Oxoacyl-[acyl-carrier protein]. Acyl-[acyl-carrier protein] + Malonyl-[acyl-carrier protein] <=> 3-Oxoacyl-[acyl-carrier protein] + CO2 + Acyl-carrier protein (R02768, EC 2.3.1.179, 2.3.1.41). Catalysed by 3-oxoacyl-[acyl-carrier-protein] synthase I: fabB; 3-oxoacyl-[acyl-carrier-protein] synthase II: fabF, KP1_2826.
  3-Oxoacyl-[acyl-carrier protein] <=> (3R)-3-Hydroxyacyl-[acyl-carrier protein]. (3R)-3-Hydroxyacyl-[acyl-carrier protein] + NADP+ <=> 3-Oxoacyl-[acyl-carrier protein] + NADPH + H+ (R02767, EC 1.1.1.100). Catalysed by 3-oxoacyl-[acyl-carrier protein] reductase: KP1_2746, fabG, KP1_1567.
  (3R)-3-Hydroxyacyl-[acyl-carrier protein] <=> trans-2,3-Dehydroacyl-[acyl-carrier protein]. (3R)-3-Hydroxyacyl-[acyl-carrier protein] <=> trans-2,3-Dehydroacyl-[acyl-carrier protein] + H2O (R10208, EC 4.2.1.59). Catalysed by 3-hydroxyacyl-[acyl-carrier protein] dehydratase / trans-2-decenoyl-[acyl-carrier protein] isomerase: fabA; 3-hydroxyacyl-[acyl-carrier-protein] dehydratase: fabZ.
  trans-2,3-Dehydroacyl-[acyl-carrier protein] <=> Acyl-[acyl-carrier protein]. Acyl-[acyl-carrier protein] + NAD+ <=> trans-2,3-Dehydroacyl-[acyl-carrier protein] + NADH + H+ (R01403, EC 1.3.1.9). Catalysed by enoyl-[acyl-carrier protein] reductase I: fabI.
  trans-2,3-Dehydroacyl-[acyl-carrier protein] <=> Acyl-[acyl-carrier protein]. Acyl-[acyl-carrier protein] + NADP+ <=> trans-2,3-Dehydroacyl-[acyl-carrier protein] + NADPH + H+ (R01404, EC 1.3.1.10). Catalysed by enoyl-[acyl-carrier protein] reductase I: fabI.
  Hexadecanoyl-[acp] + Malonyl-[acyl-carrier protein] => 3-Oxostearoyl-[acp]. Hexadecanoyl-[acp] + Malonyl-[acyl-carrier protein] <=> 3-Oxostearoyl-[acp] + Acyl-carrier protein + CO2 (R07762, EC 2.3.1.179, 2.3.1.41). Catalysed by 3-oxoacyl-[acyl-carrier-protein] synthase I: fabB; 3-oxoacyl-[acyl-carrier-protein] synthase II: fabF, KP1_2826.
  3-Oxostearoyl-[acp] <=> (3R)-3-Hydroxyoctadecanoyl-[acyl-carrier protein]. 3-Oxostearoyl-[acp] + NADPH + H+ <=> (3R)-3-Hydroxyoctadecanoyl-[acyl-carrier protein] + NADP+ (R07763, EC 1.1.1.100). Catalysed by 3-oxoacyl-[acyl-carrier protein] reductase: KP1_2746, fabG, KP1_1567.
  (3R)-3-Hydroxyoctadecanoyl-[acyl-carrier protein] <=> (2E)-Octadecenoyl-[acp]. (3R)-3-Hydroxyoctadecanoyl-[acyl-carrier protein] <=> (2E)-Octadecenoyl-[acp] + H2O (R07764, EC 2.3.1.-, 4.2.1.-). Catalysed by 3-hydroxyacyl-[acyl-carrier-protein] dehydratase: fabZ.
  (2E)-Octadecenoyl-[acp] <=> Octadecanoyl-[acyl-carrier protein]. (2E)-Octadecenoyl-[acp] + NADH + H+ <=> Octadecanoyl-[acyl-carrier protein] + NAD+ (R07765, EC 1.3.1.9). Catalysed by enoyl-[acyl-carrier protein] reductase I: fabI.
  trans-Dec-2-enoyl-[acp] <=> cis-Dec-3-enoyl-[acp] (R07639, EC 5.3.3.14). Catalysed by 3-hydroxyacyl-[acyl-carrier protein] dehydratase / trans-2-decenoyl-[acyl-carrier protein] isomerase: fabA.
  Long-chain fatty acid => Long-chain acyl-CoA. ATP + Long-chain fatty acid + CoA <=> AMP + Diphosphate + Long-chain acyl-CoA (R00390, EC 6.2.1.3). Catalysed by long-chain-fatty-acid---CoA ligase: fadD.

## Other genes on the map
  acpP (KP1_2083): acyl carrier protein [K02078]

## Modules complete in this genome
  beta-Oxidation, acyl-CoA synthesis (M00086)
  Fatty acid biosynthesis, initiation (M00082)
  Fatty acid biosynthesis, elongation (M00083)
